Fatty acid biosynthesis - Streptococcus pyogenes HSC5 (serotype M14)
KEGG pathway spyh00061
Organism: Streptococcus pyogenes HSC5 (serotype M14) (Prokaryotes > Bacteria > Bacilli > Streptococcus)
Genes are placed on KEGG's reference pathway by orthology. The organism may not use every step.
Only part of this genome's gene assignments is listed here.
Class: Metabolism > Lipid metabolism

## Fatty acid biosynthesis, elongation (module M00083, complete in this genome)
Step 1: Acetyl-[acyl-carrier protein] + Malonyl-[acyl-carrier protein] => Acetoacetyl-[acp]. Acetyl-[acyl-carrier protein] + Malonyl-[acyl-carrier protein] <=> Acetoacetyl-[acp] + CO2 + Acyl-carrier protein (R04355, EC 2.3.1.179). Catalysed by 3-oxoacyl-[acyl-carrier-protein] synthase II: L897_07185.
Step 2: Acetoacetyl-[acp] <=> (3R)-3-Hydroxybutanoyl-[acyl-carrier protein]. (3R)-3-Hydroxybutanoyl-[acyl-carrier protein] + NADP+ <=> Acetoacetyl-[acp] + NADPH + H+ (R04533, EC 1.1.1.100). Catalysed by 3-oxoacyl-[acyl-carrier protein] reductase: fabG (L897_01925), L897_07190.
Step 3: (3R)-3-Hydroxybutanoyl-[acyl-carrier protein] <=> But-2-enoyl-[acyl-carrier protein]. (3R)-3-Hydroxybutanoyl-[acyl-carrier protein] <=> But-2-enoyl-[acyl-carrier protein] + H2O (R04428, EC 4.2.1.59). Catalysed by 3-hydroxyacyl-[acyl-carrier-protein] dehydratase: L897_07175.
Step 4: But-2-enoyl-[acyl-carrier protein] <=> Butyryl-[acp]. Butyryl-[acp] + NAD+ <=> But-2-enoyl-[acyl-carrier protein] + NADH + H+ (R04429, EC 1.3.1.9). Catalysed by enoyl-[acyl-carrier protein] reductase II: L897_07200.
Step 5: Butyryl-[acp] + Malonyl-[acyl-carrier protein] => 3-Oxohexanoyl-[acp]. Butyryl-[acp] + Malonyl-[acyl-carrier protein] <=> 3-Oxohexanoyl-[acp] + CO2 + Acyl-carrier protein (R04952, EC 2.3.1.179). Catalysed by 3-oxoacyl-[acyl-carrier-protein] synthase II: L897_07185.
Step 6: 3-Oxohexanoyl-[acp] <=> (3R)-3-Hydroxyhexanoyl-[acyl-carrier protein]. (3R)-3-Hydroxyhexanoyl-[acyl-carrier protein] + NADP+ <=> 3-Oxohexanoyl-[acp] + NADPH + H+ (R04953, EC 1.1.1.100). Catalysed by 3-oxoacyl-[acyl-carrier protein] reductase: fabG, L897_07190.
Step 7: (3R)-3-Hydroxyhexanoyl-[acyl-carrier protein] <=> trans-Hex-2-enoyl-[acp]. (3R)-3-Hydroxyhexanoyl-[acyl-carrier protein] <=> trans-Hex-2-enoyl-[acp] + H2O (R04954, EC 4.2.1.59). Catalysed by 3-hydroxyacyl-[acyl-carrier-protein] dehydratase: L897_07175.
Step 8: trans-Hex-2-enoyl-[acp] <=> Hexanoyl-[acp]. Hexanoyl-[acp] + NAD+ <=> trans-Hex-2-enoyl-[acp] + NADH + H+ (R04955, EC 1.3.1.9). Catalysed by enoyl-[acyl-carrier protein] reductase II: L897_07200.
Step 9: Hexanoyl-[acp] + Malonyl-[acyl-carrier protein] => 3-Oxooctanoyl-[acp]. Hexanoyl-[acp] + Malonyl-[acyl-carrier protein] <=> 3-Oxooctanoyl-[acp] + CO2 + Acyl-carrier protein (R04957, EC 2.3.1.179). Catalysed by 3-oxoacyl-[acyl-carrier-protein] synthase II: L897_07185.
Step 10: 3-Oxooctanoyl-[acp] <=> (3R)-3-Hydroxyoctanoyl-[acyl-carrier protein]. (3R)-3-Hydroxyoctanoyl-[acyl-carrier protein] + NADP+ <=> 3-Oxooctanoyl-[acp] + NADPH + H+ (R04536, EC 1.1.1.100). Catalysed by 3-oxoacyl-[acyl-carrier protein] reductase: fabG, L897_07190.
Step 11: (3R)-3-Hydroxyoctanoyl-[acyl-carrier protein] <=> trans-Oct-2-enoyl-[acp]. (3R)-3-Hydroxyoctanoyl-[acyl-carrier protein] <=> trans-Oct-2-enoyl-[acp] + H2O (R04537, EC 4.2.1.59). Catalysed by 3-hydroxyacyl-[acyl-carrier-protein] dehydratase: L897_07175.
Step 12: trans-Oct-2-enoyl-[acp] <=> Octanoyl-[acp]. Octanoyl-[acp] + NAD+ <=> trans-Oct-2-enoyl-[acp] + NADH + H+ (R04958, EC 1.3.1.9). Catalysed by enoyl-[acyl-carrier protein] reductase II: L897_07200.
Step 13: Octanoyl-[acp] + Malonyl-[acyl-carrier protein] => 3-Oxodecanoyl-[acp]. Octanoyl-[acp] + Malonyl-[acyl-carrier protein] <=> 3-Oxodecanoyl-[acp] + CO2 + Acyl-carrier protein (R04960, EC 2.3.1.179). Catalysed by 3-oxoacyl-[acyl-carrier-protein] synthase II: L897_07185.
Step 14: 3-Oxodecanoyl-[acp] <=> (3R)-3-Hydroxydecanoyl-[acyl-carrier protein]. (3R)-3-Hydroxydecanoyl-[acyl-carrier protein] + NADP+ <=> 3-Oxodecanoyl-[acp] + NADPH (R04534, EC 1.1.1.100). Catalysed by 3-oxoacyl-[acyl-carrier protein] reductase: fabG, L897_07190.
Step 15: (3R)-3-Hydroxydecanoyl-[acyl-carrier protein] <=> trans-Dec-2-enoyl-[acp]. (3R)-3-Hydroxydecanoyl-[acyl-carrier protein] <=> trans-Dec-2-enoyl-[acp] + H2O (R04535, EC 4.2.1.59). Catalysed by 3-hydroxyacyl-[acyl-carrier-protein] dehydratase: L897_07175.
Step 16: trans-Dec-2-enoyl-[acp] <=> Decanoyl-[acp]. Decanoyl-[acp] + NAD+ <=> trans-Dec-2-enoyl-[acp] + NADH + H+ (R04961, EC 1.3.1.9). Catalysed by enoyl-[acyl-carrier protein] reductase II: L897_07200.
Step 17: Decanoyl-[acp] + Malonyl-[acyl-carrier protein] => 3-Oxododecanoyl-[acp]. Decanoyl-[acp] + Malonyl-[acyl-carrier protein] <=> 3-Oxododecanoyl-[acp] + CO2 + Acyl-carrier protein (R04963, EC 2.3.1.179). Catalysed by 3-oxoacyl-[acyl-carrier-protein] synthase II: L897_07185.
Step 18: 3-Oxododecanoyl-[acp] <=> (3R)-3-Hydroxydodecanoyl-[acyl-carrier protein]. (3R)-3-Hydroxydodecanoyl-[acyl-carrier protein] + NADP+ <=> 3-Oxododecanoyl-[acp] + NADPH + H+ (R04964, EC 1.1.1.100). Catalysed by 3-oxoacyl-[acyl-carrier protein] reductase: fabG, L897_07190.
Step 19: (3R)-3-Hydroxydodecanoyl-[acyl-carrier protein] <=> trans-Dodec-2-enoyl-[acp]. (3R)-3-Hydroxydodecanoyl-[acyl-carrier protein] <=> trans-Dodec-2-enoyl-[acp] + H2O (R04965, EC 4.2.1.59). Catalysed by 3-hydroxyacyl-[acyl-carrier-protein] dehydratase: L897_07175.
Step 20: trans-Dodec-2-enoyl-[acp] <=> Dodecanoyl-[acyl-carrier protein]. Dodecanoyl-[acyl-carrier protein] + NAD+ <=> trans-Dodec-2-enoyl-[acp] + NADH + H+ (R04724, EC 1.3.1.9). Catalysed by enoyl-[acyl-carrier protein] reductase II: L897_07200.
Step 21: Dodecanoyl-[acyl-carrier protein] + Malonyl-[acyl-carrier protein] => 3-Oxotetradecanoyl-[acp]. Dodecanoyl-[acyl-carrier protein] + Malonyl-[acyl-carrier protein] <=> 3-Oxotetradecanoyl-[acp] + CO2 + Acyl-carrier protein (R04726, EC 2.3.1.179). Catalysed by 3-oxoacyl-[acyl-carrier-protein] synthase II: L897_07185.
Step 22: 3-Oxotetradecanoyl-[acp] <=> (3R)-3-Hydroxytetradecanoyl-[acyl-carrier protein]. (3R)-3-Hydroxytetradecanoyl-[acyl-carrier protein] + NADP+ <=> 3-Oxotetradecanoyl-[acp] + NADPH + H+ (R04566, EC 1.1.1.100). Catalysed by 3-oxoacyl-[acyl-carrier protein] reductase: fabG, L897_07190.
Step 23: (3R)-3-Hydroxytetradecanoyl-[acyl-carrier protein] <=> trans-Tetradec-2-enoyl-[acp]. (3R)-3-Hydroxytetradecanoyl-[acyl-carrier protein] <=> trans-Tetradec-2-enoyl-[acp] + H2O (R04568, EC 4.2.1.59). Catalysed by 3-hydroxyacyl-[acyl-carrier-protein] dehydratase: L897_07175.
Step 24: trans-Tetradec-2-enoyl-[acp] <=> Tetradecanoyl-[acp]. Tetradecanoyl-[acp] + NAD+ <=> trans-Tetradec-2-enoyl-[acp] + NADH + H+ (R04966, EC 1.3.1.9). Catalysed by enoyl-[acyl-carrier protein] reductase II: L897_07200.
Step 25: Tetradecanoyl-[acp] + Malonyl-[acyl-carrier protein] => 3-Oxohexadecanoyl-[acp]. Tetradecanoyl-[acp] + Malonyl-[acyl-carrier protein] <=> 3-Oxohexadecanoyl-[acp] + CO2 + Acyl-carrier protein (R04968, EC 2.3.1.179). Catalysed by 3-oxoacyl-[acyl-carrier-protein] synthase II: L897_07185.
Step 26: 3-Oxohexadecanoyl-[acp] <=> (3R)-3-Hydroxypalmitoyl-[acyl-carrier protein]. (3R)-3-Hydroxypalmitoyl-[acyl-carrier protein] + NADP+ <=> 3-Oxohexadecanoyl-[acp] + NADPH + H+ (R04543, EC 1.1.1.100). Catalysed by 3-oxoacyl-[acyl-carrier protein] reductase: fabG, L897_07190.
Step 27: (3R)-3-Hydroxypalmitoyl-[acyl-carrier protein] <=> trans-Hexadec-2-enoyl-[acp]. (3R)-3-Hydroxypalmitoyl-[acyl-carrier protein] <=> trans-Hexadec-2-enoyl-[acp] + H2O (R04544, EC 4.2.1.59). Catalysed by 3-hydroxyacyl-[acyl-carrier-protein] dehydratase: L897_07175.
Step 28: trans-Hexadec-2-enoyl-[acp] <=> Hexadecanoyl-[acp]. Hexadecanoyl-[acp] + NAD+ <=> trans-Hexadec-2-enoyl-[acp] + NADH + H+ (R04969, EC 1.3.1.9). Catalysed by enoyl-[acyl-carrier protein] reductase II: L897_07200.

## Fatty acid biosynthesis, initiation (module M00082, complete in this genome)
Step 1: Acetyl-CoA <=> Malonyl-CoA. ATP + Acetyl-CoA + HCO3- <=> ADP + Orthophosphate + Malonyl-CoA (R00742, EC 6.4.1.2). Catalysed by acetyl-CoA carboxylase, biotin carboxylase subunit: L897_07170; acetyl-CoA carboxylase carboxyl transferase subunit alpha: L897_07160; acetyl-CoA carboxylase carboxyl transferase subunit beta: L897_07165; acetyl-CoA carboxylase biotin carboxyl carrier protein: L897_07180.
Step 2: Malonyl-CoA => Malonyl-[acyl-carrier protein]. Malonyl-CoA + Acyl-carrier protein <=> CoA + Malonyl-[acyl-carrier protein] (R01626, EC 2.3.1.39). Catalysed by [acyl-carrier-protein] S-malonyltransferase: L897_07195.
Step 3: From the substrate of step 1: Acetyl-CoA => Acetyl-[acyl-carrier protein]. Reaction R01624.
Step 4: Acetyl-[acyl-carrier protein] + Malonyl-[acyl-carrier protein] => Acetoacetyl-[acp]. Reaction R04355 (L897_07185), as in step 1 of module M00083.
* Alternative to steps 3-4: Acetyl-CoA + Malonyl-[acyl-carrier protein] => Acetoacetyl-[acp]. Acetyl-CoA + Malonyl-[acyl-carrier protein] <=> Acetoacetyl-[acp] + CoA + CO2 (R10707, EC 2.3.1.180). Catalysed by 3-oxoacyl-[acyl-carrier-protein] synthase III: L897_07210.

## Further reactions
* Acyl-[acyl-carrier protein] + Malonyl-[acyl-carrier protein] => 3-Oxoacyl-[acyl-carrier protein]. Acyl-[acyl-carrier protein] + Malonyl-[acyl-carrier protein] <=> 3-Oxoacyl-[acyl-carrier protein] + CO2 + Acyl-carrier protein (R02768, EC 2.3.1.179). Catalysed by 3-oxoacyl-[acyl-carrier-protein] synthase II: L897_07185.
* 3-Oxoacyl-[acyl-carrier protein] <=> (3R)-3-Hydroxyacyl-[acyl-carrier protein]. (3R)-3-Hydroxyacyl-[acyl-carrier protein] + NADP+ <=> 3-Oxoacyl-[acyl-carrier protein] + NADPH + H+ (R02767, EC 1.1.1.100). Catalysed by 3-oxoacyl-[acyl-carrier protein] reductase: fabG, L897_07190.
* (3R)-3-Hydroxyacyl-[acyl-carrier protein] <=> trans-2,3-Dehydroacyl-[acyl-carrier protein]. (3R)-3-Hydroxyacyl-[acyl-carrier protein] <=> trans-2,3-Dehydroacyl-[acyl-carrier protein] + H2O (R10208, EC 4.2.1.59). Catalysed by 3-hydroxyacyl-[acyl-carrier-protein] dehydratase: L897_07175.
* trans-2,3-Dehydroacyl-[acyl-carrier protein] <=> Acyl-[acyl-carrier protein]. Acyl-[acyl-carrier protein] + NAD+ <=> trans-2,3-Dehydroacyl-[acyl-carrier protein] + NADH + H+ (R01403, EC 1.3.1.9). Catalysed by enoyl-[acyl-carrier protein] reductase II: L897_07200.
* Hexadecanoyl-[acp] + Malonyl-[acyl-carrier protein] => 3-Oxostearoyl-[acp]. Hexadecanoyl-[acp] + Malonyl-[acyl-carrier protein] <=> 3-Oxostearoyl-[acp] + Acyl-carrier protein + CO2 (R07762, EC 2.3.1.179). Catalysed by 3-oxoacyl-[acyl-carrier-protein] synthase II: L897_07185.
* 3-Oxostearoyl-[acp] <=> (3R)-3-Hydroxyoctadecanoyl-[acyl-carrier protein]. 3-Oxostearoyl-[acp] + NADPH + H+ <=> (3R)-3-Hydroxyoctadecanoyl-[acyl-carrier protein] + NADP+ (R07763, EC 1.1.1.100). Catalysed by 3-oxoacyl-[acyl-carrier protein] reductase: fabG, L897_07190.
* (3R)-3-Hydroxyoctadecanoyl-[acyl-carrier protein] <=> (2E)-Octadecenoyl-[acp]. (3R)-3-Hydroxyoctadecanoyl-[acyl-carrier protein] <=> (2E)-Octadecenoyl-[acp] + H2O (R07764, EC 2.3.1.-, 4.2.1.-). Catalysed by 3-hydroxyacyl-[acyl-carrier-protein] dehydratase: L897_07175.
* (2E)-Octadecenoyl-[acp] <=> Octadecanoyl-[acyl-carrier protein]. (2E)-Octadecenoyl-[acp] + NADH + H+ <=> Octadecanoyl-[acyl-carrier protein] + NAD+ (R07765, EC 1.3.1.9). Catalysed by enoyl-[acyl-carrier protein] reductase II: L897_07200.
* trans-Dec-2-enoyl-[acp] <=> cis-Dec-3-enoyl-[acp] (R07639, EC 5.3.3.14). Catalysed by trans-2-decenoyl-[acyl-carrier protein] isomerase: L897_07220.

## Modules complete in this genome
* Fatty acid biosynthesis, initiation (M00082)
* Fatty acid biosynthesis, elongation (M00083)
